Reactions with no subsystem in Robinsoniella nov ERR2221391
Subsystem of AGORA2 Robinsoniella nov ERR2221391, a genome-scale metabolic model of Robinsoniella nov ERR2221391, version 2.01. It holds 6 reactions and 7 genes.

1. ATP synthase (four protons for one ATP), EC 3.6.3.14
   ADP [cytosol] + 4 proton [extracellular space] + hydrogenphosphate [cytosol] -> ATP [cytosol] + Water [cytosol] + 3 proton [cytosol]
   Genes: unknown gene and (ERR2221391.contigs.RAST.CDS.3159 or ERR2221391.contigs.RAST.CDS.1223) and unknown genes and ERR2221391.contigs.RAST.CDS.3156 and unknown gene and ERR2221391.contigs.RAST.CDS.3158 and (ERR2221391.contigs.RAST.CDS.1225 or ERR2221391.contigs.RAST.CDS.3157) and unknown gene

2. frdo, EC 1.18.1.2
   Reduced ferredoxin + Nicotinamide adenine dinucleotide phosphate -> Oxidized ferredoxin + proton + Nicotinamide adenine dinucleotide phosphate - reduced  (cytosol)

3. NADH dehydrogenase (menaquinone-8 & 0 protons), EC 1.6.5.3
   proton + Menaquinone 8 + Nicotinamide adenine dinucleotide - reduced -> Menaquinol 8 + Nicotinamide adenine dinucleotide  (cytosol)
   Genes: ERR2221391.contigs.RAST.CDS.217

4. NADH dehydrogenase (ubiquinone-8 ), EC 1.6.5.3
   proton + Nicotinamide adenine dinucleotide - reduced + Ubiquinone-8 -> Nicotinamide adenine dinucleotide + Ubiquinol-8  (cytosol)
   Genes: ERR2221391.contigs.RAST.CDS.217

5. NADH dehydrogenase (demethylmenaquinone-8 & 0 protons), EC 1.6.5.3
   2-Demethylmenaquinone 8 + proton + Nicotinamide adenine dinucleotide - reduced -> 2-Demethylmenaquinol 8 + Nicotinamide adenine dinucleotide  (cytosol)
   Genes: ERR2221391.contigs.RAST.CDS.217

6. bio1
   0.0030965 10-Formyltetrahydrofolate + 0.0030965 2-Demethylmenaquinone 8 + 0.0030965 5-Methyltetrahydrofolate + 0.0030965 acyl carrier protein + 0.025011 Peptidoglycan polymer (n subunits) + 0.0030965 Adenosylcobalamin + 0.42793 L-alanine + 0.0030965 S-Adenosyl-L-methionine + 0.2467 L-arginine + 0.20083 L-asparagine + 0.20083 L-aspartate + 40.1102 ATP + 0.0030965 calcium(2+) + 0.0030965 Chloride + 0.010648 cardiolipin (tetraoctadecanoyl, n-C18:0) + 0.010648 cardiolipin (14-methyl-hexadecanoyl, anteiso-C17) + 0.010648 cardiolipin (15-methyl-hexadecanoyl, iso-C17) + 0.0030965 Coenzyme A + 0.0030965 Co2+ + 0.084104 CTP + 0.0030965 Cu2+ + 0.076147 L-cysteine + 0.018454 dATP + 0.01359 dCTP + 0.01359 dGTP + DNA replication + 0.018454 dTTP + 0.0030965 Flavin adenine dinucleotide oxidized + 0.0030965 Fe2+ + 0.0030965 Fe3+ + 0.21909 L-glutamine + 0.21909 L-glutamate + 0.50987 Glycine + 0.001806 glycerol teichoic acid (n=45), linked, unsubstituted + 0.001806 glycerol teichoic acid (n=45), linked, D-ala substituted + 0.001806 glycerol teichoic acid (n=45), linked, glucose substituted + 0.0030965 Reduced glutathione + 0.13541 GTP + 35.5403 Water + 0.079264 L-histidine + 0.2418 L-isoleucine + 0.0030965 potassium + 0.37539 L-leucine + 0.28544 L-lysine + 0.1278 L-methionine + 0.0030965 magnesium + 0.0030965 Mn2+ + 0.0030965 Menaquinone 8 + 0.0030965 Nicotinamide adenine dinucleotide + 0.0030965 Nicotinamide adenine dinucleotide phosphate + 0.010648 phosphatidylethanolamine (dioctadecanoyl, n-C18:0) + 0.010648 Phosphatidylethanolamine (14-methyl-hexadecanoyl, anteiso-C17) + 0.010648 Phosphatidylethanolamine (15-methyl-hexadecanoyl, iso-C17) + 0.010648 Phosphatidylglycerol (dioctadecanoyl, n-C18:0) + 0.010648 Phosphatidylglycerol (14-methyl-hexadecanoyl, anteiso-C17) + 0.010648 Phosphatidylglycerol (15-methyl-hexadecanoyl, iso-C17) + 0.15452 L-phenylalanine + 0.0030965 Protoheme + 0.18435 L-proline + Protein biosynthesis + 0.0030965 Putrescine + 0.0030965 Pyridoxal 5-phosphate + 0.0030965 Ubiquinone-8 + 0.0030965 Riboflavin + RNA transcription + 0.17946 L-serine + 0.0030965 Siroheme + 0.0030965 sulfate + 0.0030965 Spermidine + 0.001885 minor teichoic acid (acetylgalactosamine glucose phosphate, n=30) + 0.0030965 5,6,7,8-Tetrahydrofolate + 0.0030965 Thiamine diphosphate + 0.21107 L-threonine + 0.047202 L-tryptophan + 0.12068 L-tyrosine + 0.025011 Undecaprenyl diphosphate + 0.090832 UTP + 0.35223 L-valine + 0.0030965 Zinc -> 0.025011 Peptidoglycan polymer (n-1 subunits) + 40 ADP + 0.0030965 apoprotein + Produced biomass + 0.0030965 Cobinamide + 0.0030965 5,6-Dimethylbenzimidazole + 40 proton + 39.9969 hydrogenphosphate + 0.48461 Diphosphate  (cytosol)